One subsystem of SRR9219875.asm1 (Gibbons-Lab/2021_microbiome_course_data), a genome-scale metabolic model of an organism or community that the file does not name: 8 reactions and 3 genes.
The model file names no subsystems; reactions are grouped by the subsystem or pathway that their identifiers have in BiGG, VMH, KEGG or MetaCyc, so a group may be only a fragment of its pathway.

reaction | equation | compartment | EC | gene rule | PMID
NAD kinase  GTP | GTP + NAD+ => GDP + H+ + NADP+ | cytosol | 2.7.1.23 | k141_5_4 | -
NAD kinase  dATP | DATP + NAD+ => DADP + H+ + NADP+ | cytosol | 2.7.1.23 | k141_5_4 | -
NAD kinase  dGTP | DGTP + NAD+ => DGDP + H+ + NADP+ | cytosol | 2.7.1.23 | k141_5_4 | -
NAD kinase  dCTP | DCTP + NAD+ => DCDP + H+ + NADP+ | cytosol | 2.7.1.23 | k141_5_4 | -
NAD kinase  dTTP | DTTP + NAD+ => DTDP + H+ + NADP+ | cytosol | 2.7.1.23 | k141_5_4 | -
Phosphoribosylformylglycinamidine synthase | ATP + N2-Formyl-N1-(5-phospho-D-ribosyl)glycinamide + L-Glutamine + H2O => ADP + 2-(Formamido)-N1-(5-phospho-D-ribosyl)acetamidine + L-Glutamate + 2 H+ + Phosphate | cytosol | 6.3.5.3 | k141_39_71 | -
Phosphoribosylaminoimidazole synthetase | ATP + 2-(Formamido)-N1-(5-phospho-D-ribosyl)acetamidine => ADP + 5-amino-1-(5-phospho-D-ribosyl)imidazole + H+ + Phosphate | cytosol | 6.3.3.1 | k141_29_20 | -
Uricase | 2 H2O + O2 + Urate => Allantoin + CO2 + Hydrogen peroxide | cytosol | 1.7.3.3 | - | -

Subsystem: Nucleotides and nucleic acids